A KEGG organism pathway
Organism: Dehalococcoides mccartyi CG4 (Prokaryotes > Bacteria > Chloroflexota > Dehalococcoides) (part 1 of 3)
Projected from a reference pathway through KEGG orthologs, so not all of it need apply to this organism.

Reaction sequence 1:
Step 1: Pyruvate <=> (S)-2-Acetolactate. (S)-2-Acetolactate + CO2 <=> 2 Pyruvate (R00226, EC 2.2.1.6). Catalysed by acetolactate synthase I/II/III large subunit: X793_04045; acetolactate synthase I/III small subunit: X793_04040.
Step 2: (S)-2-Acetolactate <=> 3-Hydroxy-3-methyl-2-oxobutanoic acid (R05071, EC 1.1.1.86). Catalysed by ketol-acid reductoisomerase: X793_04035.
Step 3: 3-Hydroxy-3-methyl-2-oxobutanoic acid => (R)-2,3-Dihydroxy-3-methylbutanoate. (R)-2,3-Dihydroxy-3-methylbutanoate + NADP+ <=> 3-Hydroxy-3-methyl-2-oxobutanoic acid + NADPH + H+ (R04440, EC 1.1.1.86). Catalysed by ketol-acid reductoisomerase: X793_04035.
  Alternative to steps 2-3: (S)-2-Acetolactate => (R)-2,3-Dihydroxy-3-methylbutanoate. (R)-2,3-Dihydroxy-3-methylbutanoate + NADP+ <=> (S)-2-Acetolactate + NADPH + H+ (R04439, EC 1.1.1.86). Catalysed by ketol-acid reductoisomerase: X793_04035.
Step 4: (R)-2,3-Dihydroxy-3-methylbutanoate <=> 3-Methyl-2-oxobutanoic acid. (R)-2,3-Dihydroxy-3-methylbutanoate <=> 3-Methyl-2-oxobutanoic acid + H2O (R04441, EC 4.2.1.9). Catalysed by dihydroxy-acid dehydratase: X793_04050.
Step 5: 3-Methyl-2-oxobutanoic acid <=> L-Valine. L-Valine + 2-Oxoglutarate <=> 3-Methyl-2-oxobutanoic acid + L-Glutamate (R01214, EC 2.6.1.42). Catalysed by branched-chain amino acid aminotransferase: X793_00050.
Step 6: New starting compound: 2-Oxobutanoate <=> (S)-2-Aceto-2-hydroxybutanoate. Pyruvate + 2-Oxobutanoate <=> (S)-2-Aceto-2-hydroxybutanoate + CO2 (R08648, EC 2.2.1.6). Catalysed by acetolactate synthase I/II/III large subunit: X793_04045; acetolactate synthase I/III small subunit: X793_04040.
Step 7: (S)-2-Aceto-2-hydroxybutanoate <=> (R)-3-Hydroxy-3-methyl-2-oxopentanoate (R05069, EC 1.1.1.86). Catalysed by ketol-acid reductoisomerase: X793_04035.
Step 8: (R)-3-Hydroxy-3-methyl-2-oxopentanoate => (R)-2,3-Dihydroxy-3-methylpentanoate. (R)-2,3-Dihydroxy-3-methylpentanoate + NADP+ <=> (R)-3-Hydroxy-3-methyl-2-oxopentanoate + NADPH + H+ (R05068, EC 1.1.1.86). Catalysed by ketol-acid reductoisomerase: X793_04035.
Step 9: (R)-2,3-Dihydroxy-3-methylpentanoate <=> (S)-3-Methyl-2-oxopentanoic acid. (R)-2,3-Dihydroxy-3-methylpentanoate <=> (S)-3-Methyl-2-oxopentanoic acid + H2O (R05070, EC 4.2.1.9). Catalysed by dihydroxy-acid dehydratase: X793_04050.
Step 10: (S)-3-Methyl-2-oxopentanoic acid <=> L-Isoleucine. L-Isoleucine + 2-Oxoglutarate <=> (S)-3-Methyl-2-oxopentanoic acid + L-Glutamate (R02199, EC 2.6.1.42). Catalysed by branched-chain amino acid aminotransferase: X793_00050.

Reaction sequence 2:
Step 1: Cob(II)yrinate a,c diamide <=> Adenosyl cobyrinate a,c diamide. 2 ATP + 2 Cob(II)yrinate a,c diamide + [Reduced NADPH---hemoprotein reductase] <=> 2 Triphosphate + 2 Adenosyl cobyrinate a,c diamide + [Oxidized NADPH---hemoprotein reductase] (R12184, EC 2.5.1.17). Catalysed by cob(I)alamin adenosyltransferase: X793_01140, X793_05140, X793_05550.
Step 2: Adenosyl cobyrinate a,c diamide <=> Adenosyl cobyrinate hexaamide. Adenosyl cobyrinate a,c diamide + 4 L-Glutamine + 4 ATP + 4 H2O <=> Adenosyl cobyrinate hexaamide + 4 L-Glutamate + 4 Orthophosphate + 4 ADP (R05225, EC 6.3.5.10). Catalysed by adenosylcobyric acid synthase: X793_04405.
Step 3: Adenosyl cobyrinate hexaamide <=> Adenosyl cobinamide. ATP + Adenosyl cobyrinate hexaamide + (R)-1-Aminopropan-2-ol <=> ADP + Orthophosphate + Adenosyl cobinamide (R07302, EC 6.3.1.10). Catalysed by adenosylcobinamide-phosphate synthase: X793_01145, X793_02915, X793_05135.
Step 4: Adenosyl cobinamide <=> Adenosyl cobinamide phosphate. Adenosyl cobinamide + ATP <=> Adenosyl cobinamide phosphate + ADP (R05221, EC 2.7.1.156). Catalysed by adenosylcobinamide kinase / adenosylcobinamide-phosphate guanylyltransferase: X793_02945. Alternatively: Adenosyl cobinamide + GTP <=> Adenosyl cobinamide phosphate + GDP (R06558, EC 2.7.1.156). Catalysed by adenosylcobinamide kinase / adenosylcobinamide-phosphate guanylyltransferase: X793_02945.
  Alternative to steps 3-4: Adenosyl cobyrinate hexaamide <=> Adenosyl cobinamide phosphate. Adenosyl cobyrinate hexaamide + D-1-Aminopropan-2-ol O-phosphate + ATP <=> Adenosyl cobinamide phosphate + ADP + Orthophosphate (R06529, EC 6.3.1.10). Catalysed by adenosylcobinamide-phosphate synthase: X793_01145, X793_02915, X793_05135.
Step 5: Adenosyl cobinamide phosphate <=> Adenosine-GDP-cobinamide. Adenosyl cobinamide phosphate + GTP <=> Adenosine-GDP-cobinamide + Diphosphate (R05222, EC 2.7.7.62). Catalysed by adenosylcobinamide kinase / adenosylcobinamide-phosphate guanylyltransferase: X793_02945.
Step 6: New starting compound: Dimethylbenzimidazole <=> N1-(5-Phospho-alpha-D-ribosyl)-5,6-dimethylbenzimidazole. Nicotinate D-ribonucleotide + Dimethylbenzimidazole <=> Nicotinate + N1-(5-Phospho-alpha-D-ribosyl)-5,6-dimethylbenzimidazole + H+ (R04148, EC 2.4.2.21). Catalysed by nicotinate-nucleotide--dimethylbenzimidazole phosphoribosyltransferase: X793_02930.
Step 7: N1-(5-Phospho-alpha-D-ribosyl)-5,6-dimethylbenzimidazole <=> alpha-Ribazole. N1-(5-Phospho-alpha-D-ribosyl)-5,6-dimethylbenzimidazole + H2O <=> alpha-Ribazole + Orthophosphate (R04594, EC 3.1.3.73). Catalysed by alpha-ribazole phosphatase: X793_02940.
Step 8: Adenosine-GDP-cobinamide + alpha-Ribazole <=> Cobamide coenzyme. Cobamide coenzyme + GMP <=> Adenosine-GDP-cobinamide + alpha-Ribazole (R05223, EC 2.7.8.26). Catalysed by adenosylcobinamide-GDP ribazoletransferase: X793_02935.

Reaction sequence 3:
Step 1: L-Aspartate <=> 4-Phospho-L-aspartate. ATP + L-Aspartate <=> ADP + 4-Phospho-L-aspartate (R00480, EC 2.7.2.4). Catalysed by aspartate kinase: X793_07535.
Step 2: 4-Phospho-L-aspartate <=> L-Aspartate 4-semialdehyde. L-Aspartate 4-semialdehyde + Orthophosphate + NADP+ <=> 4-Phospho-L-aspartate + NADPH + H+ (R02291, EC 1.2.1.11). Catalysed by aspartate-semialdehyde dehydrogenase: X793_04590.
Step 3: L-Aspartate 4-semialdehyde <=> (2S,4S)-4-Hydroxy-2,3,4,5-tetrahydrodipicolinate. L-Aspartate 4-semialdehyde + Pyruvate <=> (2S,4S)-4-Hydroxy-2,3,4,5-tetrahydrodipicolinate + H2O (R10147, EC 4.3.3.7). Catalysed by 4-hydroxy-tetrahydrodipicolinate synthase: X793_04595.
Step 4: (2S,4S)-4-Hydroxy-2,3,4,5-tetrahydrodipicolinate <=> 2,3,4,5-Tetrahydrodipicolinate. 2,3,4,5-Tetrahydrodipicolinate + NAD+ + H2O <=> (2S,4S)-4-Hydroxy-2,3,4,5-tetrahydrodipicolinate + NADH + H+ (R04198, EC 1.17.1.8). Catalysed by 4-hydroxy-tetrahydrodipicolinate reductase: X793_04585. Alternatively: 2,3,4,5-Tetrahydrodipicolinate + NADP+ + H2O <=> (2S,4S)-4-Hydroxy-2,3,4,5-tetrahydrodipicolinate + NADPH + H+ (R04199, EC 1.17.1.8). Catalysed by 4-hydroxy-tetrahydrodipicolinate reductase: X793_04585.
Step 5: 2,3,4,5-Tetrahydrodipicolinate <=> LL-2,6-Diaminoheptanedioate. LL-2,6-Diaminoheptanedioate + 2-Oxoglutarate <=> 2,3,4,5-Tetrahydrodipicolinate + L-Glutamate + H2O (R07613, EC 2.6.1.83). Catalysed by LL-diaminopimelate aminotransferase: X793_03170.
Step 6: LL-2,6-Diaminoheptanedioate <=> meso-2,6-Diaminoheptanedioate (R02735, EC 5.1.1.7). Catalysed by diaminopimelate epimerase: X793_03175.
Step 7: meso-2,6-Diaminoheptanedioate <=> L-Lysine. meso-2,6-Diaminoheptanedioate <=> L-Lysine + CO2 (R00451, EC 4.1.1.20). Catalysed by diaminopimelate decarboxylase: X793_02345.

Reaction sequence 4:
Step 1: Chorismate <=> Anthranilate. Chorismate + Ammonia <=> Anthranilate + Pyruvate + H2O (R00985, EC 4.1.3.27). Catalysed by anthranilate synthase component I: X793_06765; anthranilate synthase component II: X793_06770. Alternatively: Chorismate + L-Glutamine <=> Anthranilate + Pyruvate + L-Glutamate (R00986, EC 4.1.3.27). Catalysed by anthranilate synthase component I: X793_06765; anthranilate synthase component II: X793_06770.
Step 2: Anthranilate <=> N-(5-Phospho-D-ribosyl)anthranilate. N-(5-Phospho-D-ribosyl)anthranilate + Diphosphate <=> Anthranilate + 5-Phospho-alpha-D-ribose 1-diphosphate (R01073, EC 2.4.2.18). Catalysed by anthranilate phosphoribosyltransferase: X793_00655, trpD (X793_06775).
Step 3: N-(5-Phospho-D-ribosyl)anthranilate <=> 1-(2-Carboxyphenylamino)-1-deoxy-D-ribulose 5-phosphate (R03509, EC 5.3.1.24). Catalysed by phosphoribosylanthranilate isomerase: X793_06785.
Step 4: 1-(2-Carboxyphenylamino)-1-deoxy-D-ribulose 5-phosphate <=> Indoleglycerol phosphate. 1-(2-Carboxyphenylamino)-1-deoxy-D-ribulose 5-phosphate <=> Indoleglycerol phosphate + CO2 + H2O (R03508, EC 4.1.1.48). Catalysed by indole-3-glycerol phosphate synthase: X793_06780.
Step 5: Indoleglycerol phosphate <=> L-Tryptophan. L-Serine + Indoleglycerol phosphate <=> L-Tryptophan + D-Glyceraldehyde 3-phosphate + H2O (R02722, EC 4.2.1.20). Catalysed by tryptophan synthase alpha chain: X793_06800; tryptophan synthase beta chain: X793_06795; tryptophan synthase beta chain: X793_04900.

Reaction sequence 5:
Step 1: L-Glutamate <=> N-Acetyl-L-glutamate. Acetyl-CoA + L-Glutamate <=> CoA + N-Acetyl-L-glutamate (R00259, EC 2.3.1.1). Catalysed by amino-acid N-acetyltransferase: X793_01965; glutamate N-acetyltransferase / amino-acid N-acetyltransferase: X793_05740.
Step 2: N-Acetyl-L-glutamate <=> N-Acetyl-L-glutamate 5-phosphate. ATP + N-Acetyl-L-glutamate <=> ADP + N-Acetyl-L-glutamate 5-phosphate (R02649, EC 2.7.2.8). Catalysed by acetylglutamate kinase: X793_05745.
Step 3: N-Acetyl-L-glutamate 5-phosphate <=> N-Acetyl-L-glutamate 5-semialdehyde. N-Acetyl-L-glutamate 5-semialdehyde + Orthophosphate + NADP+ <=> N-Acetyl-L-glutamate 5-phosphate + NADPH + H+ (R03443, EC 1.2.1.38). Catalysed by N-acetyl-gamma-glutamyl-phosphate reductase: argC (X793_07500).
Step 4: N-Acetyl-L-glutamate 5-semialdehyde <=> N-Acetylornithine. N-Acetylornithine + 2-Oxoglutarate <=> N-Acetyl-L-glutamate 5-semialdehyde + L-Glutamate (R02283, EC 2.6.1.11). Catalysed by acetylornithine/N-succinyldiaminopimelate aminotransferase: X793_05750.
Step 5: N-Acetylornithine <=> L-Ornithine. N-Acetylornithine + L-Glutamate <=> L-Ornithine + N-Acetyl-L-glutamate (R02282, EC 2.3.1.35). Catalysed by glutamate N-acetyltransferase / amino-acid N-acetyltransferase: X793_05740.

Reaction sequence 6:
Step 1: IMP <=> Xanthosine 5'-phosphate. IMP + NAD+ + H2O <=> Xanthosine 5'-phosphate + NADH + H+ (R01130, EC 1.1.1.205). Catalysed by IMP dehydrogenase: X793_01605.
Step 2: Xanthosine 5'-phosphate <=> GMP. ATP + Xanthosine 5'-phosphate + Ammonia <=> AMP + Diphosphate + GMP (R01230, EC 6.3.5.2). Catalysed by GMP synthase (glutamine-hydrolysing): guaA (X793_04060). Alternatively: ATP + Xanthosine 5'-phosphate + L-Glutamine + H2O <=> AMP + Diphosphate + GMP + L-Glutamate (R01231, EC 6.3.5.2). Catalysed by GMP synthase (glutamine-hydrolysing): guaA.
Step 3: GMP <=> GDP. ATP + GMP <=> ADP + GDP (R00332, EC 2.7.4.8). Catalysed by guanylate kinase: gmk (X793_00175).
Step 4: GDP <=> GTP. ATP + GDP <=> ADP + GTP (R00330, EC 2.7.4.6). Catalysed by nucleoside-diphosphate kinase: X793_01655.

Reaction sequence 7:
Step 1: UMP <=> UDP. ATP + UMP <=> ADP + UDP (R00158, EC 2.7.4.22). Catalysed by uridylate kinase: pyrH (X793_01560).
Step 2: UDP <=> UTP. ATP + UDP <=> ADP + UTP (R00156, EC 2.7.4.6). Catalysed by nucleoside-diphosphate kinase: X793_01655.
Step 3: UTP <=> CTP. ATP + UTP + Ammonia <=> ADP + Orthophosphate + CTP (R00571, EC 6.3.4.2). Catalysed by CTP synthase: pyrG (X793_06465). Alternatively: ATP + UTP + L-Glutamine + H2O <=> ADP + Orthophosphate + CTP + L-Glutamate (R00573, EC 6.3.4.2). Catalysed by CTP synthase: pyrG.
Step 4: CTP <=> CDP. ATP + CDP <=> ADP + CTP (R00570, EC 2.7.4.6). Catalysed by nucleoside-diphosphate kinase: X793_01655.

Reaction sequence 8:
Step 1: L-Aspartate <=> Iminoaspartate. L-Aspartate + Oxygen <=> Iminoaspartate + Hydrogen peroxide (R00481, EC 1.4.3.16). Catalysed by L-aspartate oxidase: X793_06335.
Step 2: Iminoaspartate <=> Quinolinate. Quinolinate + 2 H2O + Orthophosphate <=> Iminoaspartate + Glycerone phosphate (R04292, EC 2.5.1.72). Catalysed by quinolinate synthase: X793_07320.
Step 3: Quinolinate <=> Nicotinate D-ribonucleotide. Nicotinate D-ribonucleotide + Diphosphate + CO2 <=> Quinolinate + 5-Phospho-alpha-D-ribose 1-diphosphate (R03348, EC 2.4.2.19). Catalysed by nicotinate-nucleotide pyrophosphorylase (carboxylating): X793_06330.
Step 4: Nicotinate D-ribonucleotide <=> Deamino-NAD+. ATP + Nicotinate D-ribonucleotide <=> Diphosphate + Deamino-NAD+ (R03005, EC 2.7.7.18). Catalysed by nicotinate-nucleotide adenylyltransferase: X793_00020.
Step 5: Deamino-NAD+ <=> NAD+. ATP + Deamino-NAD+ + L-Glutamine + H2O <=> AMP + Diphosphate + NAD+ + L-Glutamate (R00257, EC 6.3.5.1). Catalysed by NAD+ synthase (glutamine-hydrolysing): X793_05055.

Reaction sequence 9:
Step 1: D-Fructose 6-phosphate + D-Glyceraldehyde 3-phosphate <=> D-Erythrose 4-phosphate + D-Xylulose 5-phosphate (R01067, EC 2.2.1.1). Catalysed by transketolase: X793_02875.
Step 2: D-Erythrose 4-phosphate + D-Fructose 6-phosphate <=> Sedoheptulose 7-phosphate + D-Glyceraldehyde 3-phosphate. Sedoheptulose 7-phosphate + D-Glyceraldehyde 3-phosphate <=> D-Erythrose 4-phosphate + D-Fructose 6-phosphate (R08575, EC 2.2.1.2). Catalysed by transaldolase: X793_06460.
Step 3: Sedoheptulose 7-phosphate + D-Glyceraldehyde 3-phosphate <=> D-Ribose 5-phosphate + D-Xylulose 5-phosphate (R01641, EC 2.2.1.1). Catalysed by transketolase: X793_02875.
Step 4: D-Xylulose 5-phosphate <=> D-Ribulose 5-phosphate. D-Ribulose 5-phosphate <=> D-Xylulose 5-phosphate (R01529, EC 5.1.3.1). Catalysed by ribulose-phosphate 3-epimerase: X793_02865.
Step 5: D-Ribulose 5-phosphate <=> D-Ribose 5-phosphate. D-Ribose 5-phosphate <=> D-Ribulose 5-phosphate (R01056, EC 5.3.1.6). Catalysed by ribose 5-phosphate isomerase B: X793_02870.

Reaction sequence 10:
Step 1: Pantothenate <=> D-4'-Phosphopantothenate. ATP + Pantothenate <=> ADP + D-4'-Phosphopantothenate (R03018, EC 2.7.1.33). Catalysed by type III pantothenate kinase: X793_01820.
Step 2: D-4'-Phosphopantothenate <=> (R)-4'-Phosphopantothenoyl-L-cysteine. CTP + D-4'-Phosphopantothenate + L-Cysteine <=> CMP + Diphosphate + (R)-4'-Phosphopantothenoyl-L-cysteine (R04231, EC 6.3.2.5). Catalysed by phosphopantothenoylcysteine decarboxylase / phosphopantothenate---cysteine ligase: X793_01825.
Step 3: (R)-4'-Phosphopantothenoyl-L-cysteine <=> Pantetheine 4'-phosphate. (R)-4'-Phosphopantothenoyl-L-cysteine <=> Pantetheine 4'-phosphate + CO2 (R03269, EC 4.1.1.36). Catalysed by phosphopantothenoylcysteine decarboxylase / phosphopantothenate---cysteine ligase: X793_01825.
Step 4: Pantetheine 4'-phosphate <=> Dephospho-CoA. ATP + Pantetheine 4'-phosphate <=> Diphosphate + Dephospho-CoA (R03035, EC 2.7.7.3). Catalysed by pantetheine-phosphate adenylyltransferase: X793_00880.
Step 5: Dephospho-CoA <=> CoA. ATP + Dephospho-CoA <=> ADP + CoA (R00130, EC 2.7.1.24). Catalysed by dephospho-CoA kinase: X793_06045.

Reaction sequence 11:
Step 1: IMP <=> N6-(1,2-Dicarboxyethyl)-AMP. GTP + IMP + L-Aspartate <=> GDP + Orthophosphate + N6-(1,2-Dicarboxyethyl)-AMP (R01135, EC 6.3.4.4). Catalysed by adenylosuccinate synthase: X793_04610.
Step 2: N6-(1,2-Dicarboxyethyl)-AMP <=> AMP. N6-(1,2-Dicarboxyethyl)-AMP <=> Fumarate + AMP (R01083, EC 4.3.2.2). Catalysed by adenylosuccinate lyase: X793_04080.
Step 3: AMP <=> ADP. ATP + AMP <=> 2 ADP (R00127, EC 2.7.4.3). Catalysed by adenylate kinase: X793_02150.
Step 4: ADP <=> ATP. ATP + NDP <=> ADP + Nucleoside triphosphate (R00331, EC 2.7.4.6). Catalysed by nucleoside-diphosphate kinase: X793_01655.

Reaction sequence 12:
Step 1: Tetrahydrofolate <=> 5,10-Methylenetetrahydrofolate. 5,10-Methylenetetrahydrofolate + Glycine + H2O <=> Tetrahydrofolate + L-Serine (R00945, EC 2.1.2.1). Catalysed by glycine hydroxymethyltransferase: glyA (X793_01860).
Step 2: 5,10-Methylenetetrahydrofolate <=> 5,10-Methenyltetrahydrofolate. 5,10-Methylenetetrahydrofolate + NADP+ <=> 5,10-Methenyltetrahydrofolate + NADPH (R01220, EC 1.5.1.5). Catalysed by methylenetetrahydrofolate dehydrogenase (NADP+) / methenyltetrahydrofolate cyclohydrolase: X793_02985.
Step 3: 5,10-Methenyltetrahydrofolate <=> 10-Formyltetrahydrofolate. 5,10-Methenyltetrahydrofolate + H2O <=> 10-Formyltetrahydrofolate + H+ (R01655, EC 3.5.4.9). Catalysed by methylenetetrahydrofolate dehydrogenase (NADP+) / methenyltetrahydrofolate cyclohydrolase: X793_02985.
Step 4: 10-Formyltetrahydrofolate <=> Tetrahydrofolate. Tetrahydrofolate + Formate + ATP <=> ADP + Orthophosphate + 10-Formyltetrahydrofolate (R00943, EC 6.3.4.3). Catalysed by formate--tetrahydrofolate ligase: X793_03000.

Reaction sequence 13:
Step 1: 3-Methyl-2-oxobutanoic acid + Acetyl-CoA <=> alpha-Isopropylmalate. alpha-Isopropylmalate + CoA <=> Acetyl-CoA + 3-Methyl-2-oxobutanoic acid + H2O (R01213, EC 2.3.3.13). Catalysed by 2-isopropylmalate synthase: X793_04005, X793_04030.
Step 2: alpha-Isopropylmalate => (2R,3S)-3-Isopropylmalate. alpha-Isopropylmalate <=> 2-Isopropylmaleate + H2O (R03968, EC 4.2.1.33). Catalysed by 3-isopropylmalate/(R)-2-methylmalate dehydratase large subunit: X793_01920, X793_04020; 3-isopropylmalate/(R)-2-methylmalate dehydratase small subunit: X793_01925, leuD (X793_04015). Then: (2R,3S)-3-Isopropylmalate <=> 2-Isopropylmaleate + H2O (R04001, EC 4.2.1.33). Catalysed by 3-isopropylmalate/(R)-2-methylmalate dehydratase large subunit: X793_01920, X793_04020; 3-isopropylmalate/(R)-2-methylmalate dehydratase small subunit: X793_01925, leuD.
Step 3: (2R,3S)-3-Isopropylmalate <=> 4-Methyl-2-oxopentanoate. (2R,3S)-3-Isopropylmalate + NAD+ <=> (2S)-2-Isopropyl-3-oxosuccinate + NADH + H+ (R04426, EC 1.1.1.85). Catalysed by 3-isopropylmalate dehydrogenase: X793_04010. Then: 4-Methyl-2-oxopentanoate + CO2 <=> (2S)-2-Isopropyl-3-oxosuccinate (R01652). Non-enzymatic.

Reaction sequence 14:
Step 1: D-Fructose 6-phosphate <=> D-Glucosamine 6-phosphate. L-Glutamine + D-Fructose 6-phosphate <=> L-Glutamate + D-Glucosamine 6-phosphate (R00768, EC 2.6.1.16). Catalysed by glutamine---fructose-6-phosphate transaminase (isomerizing): X793_02330.
Step 2: D-Glucosamine 6-phosphate <=> alpha-D-Glucosamine 1-phosphate. alpha-D-Glucosamine 1-phosphate <=> D-Glucosamine 6-phosphate (R02060, EC 5.4.2.10). Catalysed by phosphoglucosamine mutase: X793_02315.
Step 3: alpha-D-Glucosamine 1-phosphate <=> N-Acetyl-alpha-D-glucosamine 1-phosphate. Acetyl-CoA + alpha-D-Glucosamine 1-phosphate <=> CoA + N-Acetyl-alpha-D-glucosamine 1-phosphate (R05332, EC 2.3.1.157). Catalysed by UDP-N-acetylglucosamine diphosphorylase / glucose-1-phosphate thymidylyltransferase / UDP-N-acetylgalactosamine diphosphorylase / glucosamine-1-phosphate N-acetyltransferase / galactosamine-1-phosphate N-acetyltransferase: X793_02320.
Step 4: N-Acetyl-alpha-D-glucosamine 1-phosphate <=> UDP-N-acetyl-alpha-D-glucosamine. UTP + N-Acetyl-alpha-D-glucosamine 1-phosphate <=> Diphosphate + UDP-N-acetyl-alpha-D-glucosamine (R00416, EC 2.7.7.23). Catalysed by UDP-N-acetylglucosamine diphosphorylase / glucose-1-phosphate thymidylyltransferase / UDP-N-acetylgalactosamine diphosphorylase / glucosamine-1-phosphate N-acetyltransferase / galactosamine-1-phosphate N-acetyltransferase: X793_02320.

Reaction sequence 15:
Step 1: L-Glutamate <=> L-Glutamyl 5-phosphate. ATP + L-Glutamate <=> ADP + L-Glutamyl 5-phosphate (R00239, EC 2.7.2.11). Catalysed by glutamate 5-kinase: X793_05865.
Step 2: L-Glutamyl 5-phosphate <=> L-Glutamate 5-semialdehyde. L-Glutamate 5-semialdehyde + Orthophosphate + NADP+ <=> L-Glutamyl 5-phosphate + NADPH + H+ (R03313, EC 1.2.1.41). Catalysed by glutamate-5-semialdehyde dehydrogenase: X793_05895.
Step 3: L-Glutamate 5-semialdehyde <=> (S)-1-Pyrroline-5-carboxylate. L-Glutamate 5-semialdehyde <=> (S)-1-Pyrroline-5-carboxylate + H2O (R03314). Non-enzymatic.
Step 4: (S)-1-Pyrroline-5-carboxylate <=> L-Proline. L-Proline + NADP+ <=> (S)-1-Pyrroline-5-carboxylate + NADPH + H+ (R01251, EC 1.5.1.2). Catalysed by pyrroline-5-carboxylate reductase: X793_00895.

Reaction sequence 16:
Step 1: Carbamoyl phosphate + L-Ornithine <=> L-Citrulline. Carbamoyl phosphate + L-Ornithine <=> Orthophosphate + L-Citrulline (R01398, EC 2.1.3.3). Catalysed by ornithine carbamoyltransferase: X793_06390.
Step 2: L-Citrulline + L-Aspartate <=> N-(L-Arginino)succinate. ATP + L-Citrulline + L-Aspartate <=> AMP + Diphosphate + N-(L-Arginino)succinate (R01954, EC 6.3.4.5). Catalysed by argininosuccinate synthase: X793_05760.
Step 3: N-(L-Arginino)succinate <=> L-Arginine + Fumarate. N-(L-Arginino)succinate <=> Fumarate + L-Arginine (R01086, EC 4.3.2.1). Catalysed by argininosuccinate lyase: X793_05765.

Reaction sequence 17:
Step 1: L-Serine <=> O-Acetyl-L-serine. L-Serine + Acetyl-CoA <=> O-Acetyl-L-serine + CoA (R00586, EC 2.3.1.30). Catalysed by serine O-acetyltransferase: X793_07310.
Step 2: O-Acetyl-L-serine + Hydrogen sulfide <=> L-Cysteine. O-Acetyl-L-serine + Hydrogen sulfide <=> L-Cysteine + Acetate (R00897, EC 2.5.1.47). Catalysed by cysteine synthase: X793_05120.

Reaction sequence 18 (genes listed for only part of it):
Step 1: 5-Phospho-alpha-D-ribose 1-diphosphate + L-Glutamine <=> 5-Phosphoribosylamine. 5-Phosphoribosylamine + Diphosphate + L-Glutamate <=> L-Glutamine + 5-Phospho-alpha-D-ribose 1-diphosphate + H2O (R01072, EC 2.4.2.14). Catalysed by amidophosphoribosyltransferase: X793_06490.
Step 2: 5-Phosphoribosylamine <=> 5'-Phosphoribosylglycinamide. ATP + 5-Phosphoribosylamine + Glycine <=> ADP + Orthophosphate + 5'-Phosphoribosylglycinamide (R04144, EC 6.3.4.13). Catalysed by phosphoribosylamine---glycine ligase: X793_04070.
Step 3: 5'-Phosphoribosylglycinamide <=> 5'-Phosphoribosyl-N-formylglycinamide. 10-Formyltetrahydrofolate + 5'-Phosphoribosylglycinamide <=> Tetrahydrofolate + 5'-Phosphoribosyl-N-formylglycinamide (R04325, EC 2.1.2.2). Catalysed by phosphoribosylglycinamide formyltransferase 1: X793_03035.
Step 4: 5'-Phosphoribosyl-N-formylglycinamide <=> 2-(Formamido)-N1-(5'-phosphoribosyl)acetamidine. ATP + 5'-Phosphoribosyl-N-formylglycinamide + L-Glutamine + H2O <=> ADP + Orthophosphate + 2-(Formamido)-N1-(5'-phosphoribosyl)acetamidine + L-Glutamate (R04463, EC 6.3.5.3). Catalysed by phosphoribosylformylglycinamidine synthase subunit PurQ / glutaminase: X793_01575; phosphoribosylformylglycinamidine synthase subunit PurSL: X793_01580.
Step 5: 2-(Formamido)-N1-(5'-phosphoribosyl)acetamidine <=> Aminoimidazole ribotide. ATP + 2-(Formamido)-N1-(5'-phosphoribosyl)acetamidine <=> ADP + Orthophosphate + Aminoimidazole ribotide (R04208, EC 6.3.3.1). Catalysed by phosphoribosylformylglycinamidine cyclo-ligase: X793_06495.
Step 6: Aminoimidazole ribotide <=> 5-Carboxyamino-1-(5-phospho-D-ribosyl)imidazole. Reaction R07404. No gene is listed for this step.
Step 7: 5-Carboxyamino-1-(5-phospho-D-ribosyl)imidazole <=> 1-(5-Phospho-D-ribosyl)-5-amino-4-imidazolecarboxylate (R07405, EC 5.4.99.18). Catalysed by 5-(carboxyamino)imidazole ribonucleotide mutase: X793_04075.
Step 8: 1-(5-Phospho-D-ribosyl)-5-amino-4-imidazolecarboxylate <=> 1-(5'-Phosphoribosyl)-5-amino-4-(N-succinocarboxamide)-imidazole. ATP + 1-(5-Phospho-D-ribosyl)-5-amino-4-imidazolecarboxylate + L-Aspartate <=> ADP + Orthophosphate + 1-(5'-Phosphoribosyl)-5-amino-4-(N-succinocarboxamide)-imidazole (R04591, EC 6.3.2.6). Catalysed by phosphoribosylaminoimidazole-succinocarboxamide synthase: X793_04085.
Step 9: 1-(5'-Phosphoribosyl)-5-amino-4-(N-succinocarboxamide)-imidazole <=> 1-(5'-Phosphoribosyl)-5-amino-4-imidazolecarboxamide. 1-(5'-Phosphoribosyl)-5-amino-4-(N-succinocarboxamide)-imidazole <=> Fumarate + 1-(5'-Phosphoribosyl)-5-amino-4-imidazolecarboxamide (R04559, EC 4.3.2.2). Catalysed by adenylosuccinate lyase: X793_04080.
Step 10: 1-(5'-Phosphoribosyl)-5-amino-4-imidazolecarboxamide <=> 1-(5'-Phosphoribosyl)-5-formamido-4-imidazolecarboxamide. 10-Formyltetrahydrofolate + 1-(5'-Phosphoribosyl)-5-amino-4-imidazolecarboxamide <=> Tetrahydrofolate + 1-(5'-Phosphoribosyl)-5-formamido-4-imidazolecarboxamide (R04560, EC 2.1.2.3). Catalysed by phosphoribosylaminoimidazolecarboxamide formyltransferase / IMP cyclohydrolase: purH (X793_06500).
Step 11: 1-(5'-Phosphoribosyl)-5-formamido-4-imidazolecarboxamide <=> IMP. IMP + H2O <=> 1-(5'-Phosphoribosyl)-5-formamido-4-imidazolecarboxamide (R01127, EC 3.5.4.10). Catalysed by phosphoribosylaminoimidazolecarboxamide formyltransferase / IMP cyclohydrolase: purH.

Reaction sequence 19 (genes listed for only part of it):
Step 1: CO2 + D-Ribulose 1,5-bisphosphate <=> 3-Phospho-D-glycerate. Reaction R00024. No gene is listed for this step.
Step 2: 3-Phospho-D-glycerate <=> 3-Phospho-D-glyceroyl phosphate. ATP + 3-Phospho-D-glycerate <=> ADP + 3-Phospho-D-glyceroyl phosphate (R01512, EC 2.7.2.3). Catalysed by phosphoglycerate kinase: pgk (X793_03195).
Step 3: 3-Phospho-D-glyceroyl phosphate <=> D-Glyceraldehyde 3-phosphate. D-Glyceraldehyde 3-phosphate + Orthophosphate + NAD+ <=> 3-Phospho-D-glyceroyl phosphate + NADH + H+ (R01061, EC 1.2.1.12). Catalysed by glyceraldehyde 3-phosphate dehydrogenase (phosphorylating): gapA (X793_02620).
Step 4: D-Glyceraldehyde 3-phosphate <=> Glycerone phosphate (R01015, EC 5.3.1.1). Catalysed by triosephosphate isomerase (TIM): tpiA (X793_03185).
Step 5: D-Glyceraldehyde 3-phosphate + Glycerone phosphate <=> D-Fructose 1,6-bisphosphate. D-Fructose 1,6-bisphosphate <=> Glycerone phosphate + D-Glyceraldehyde 3-phosphate (R01068, EC 4.1.2.13). Catalysed by fructose 1,6-bisphosphate aldolase/phosphatase: X793_05555.
Step 6: D-Fructose 1,6-bisphosphate <=> D-Fructose 6-phosphate. D-Fructose 1,6-bisphosphate + H2O <=> D-Fructose 6-phosphate + Orthophosphate (R00762, EC 3.1.3.11). Catalysed by fructose 1,6-bisphosphate aldolase/phosphatase: X793_05555.
Step 7: D-Fructose 6-phosphate + D-Glyceraldehyde 3-phosphate <=> D-Erythrose 4-phosphate + D-Xylulose 5-phosphate. Reaction R01067 (X793_02875), as in step 1 of reaction sequence 9.
Step 8: D-Erythrose 4-phosphate + Glycerone phosphate <=> Sedoheptulose 1,7-bisphosphate. Reaction R01829. No gene is listed for this step.
Step 9: From the product of step 7: D-Erythrose 4-phosphate + D-Fructose 6-phosphate <=> Sedoheptulose 7-phosphate + D-Glyceraldehyde 3-phosphate. Reaction R08575 (X793_06460), as in step 2 of reaction sequence 9.
Step 10: From the product of step 8: Sedoheptulose 1,7-bisphosphate <=> Sedoheptulose 7-phosphate. Reaction R01845. No gene is listed for this step.
Step 11: Sedoheptulose 7-phosphate + D-Glyceraldehyde 3-phosphate <=> D-Ribose 5-phosphate + D-Xylulose 5-phosphate. Reaction R01641 (X793_02875), as in step 3 of reaction sequence 9.
Step 12: D-Ribose 5-phosphate <=> D-Ribulose 5-phosphate. Reaction R01056 (X793_02870), as in step 5 of reaction sequence 9.
Step 13: From the product of step 11: D-Xylulose 5-phosphate <=> D-Ribulose 5-phosphate. Reaction R01529 (X793_02865), as in step 4 of reaction sequence 9.
Step 14: D-Ribulose 5-phosphate <=> D-Ribulose 1,5-bisphosphate. Reaction R01523. No gene is listed for this step.

Reaction sequence 20 (genes listed for only part of it):
Step 1: alpha-D-Glucose <=> alpha-D-Glucose 6-phosphate. ATP + alpha-D-Glucose <=> ADP + alpha-D-Glucose 6-phosphate (R01786, EC 2.7.1.2). Catalysed by glucokinase: X793_00245.
Step 2: alpha-D-Glucose 6-phosphate <=> D-Fructose 6-phosphate (R13199, EC 5.3.1.9). Catalysed by glucose/mannose-6-phosphate isomerase: X793_02220.
Step 3: D-Fructose 6-phosphate <=> D-Fructose 1,6-bisphosphate. ATP + D-Fructose 6-phosphate <=> ADP + D-Fructose 1,6-bisphosphate (R00756, EC 2.7.1.11). Catalysed by 6-phosphofructokinase 2: X793_06160.
Step 4: D-Fructose 1,6-bisphosphate <=> Glycerone phosphate + D-Glyceraldehyde 3-phosphate. Reaction R01068 (X793_05555), as in step 5 of reaction sequence 19.
Step 5: Glycerone phosphate <=> D-Glyceraldehyde 3-phosphate. Reaction R01015 (tpiA), as in step 4 of reaction sequence 19.
Step 6: D-Glyceraldehyde 3-phosphate <=> 3-Phospho-D-glyceroyl phosphate. Reaction R01061 (gapA), as in step 3 of reaction sequence 19.
Step 7: 3-Phospho-D-glyceroyl phosphate <=> 3-Phospho-D-glycerate. Reaction R01512 (pgk), as in step 2 of reaction sequence 19.
Step 8: 3-Phospho-D-glycerate <=> 2-Phospho-D-glycerate. 2-Phospho-D-glycerate <=> 3-Phospho-D-glycerate (R01518, EC 5.4.2.12). Catalysed by 2,3-bisphosphoglycerate-independent phosphoglycerate mutase: X793_03190, X793_07545.
Step 9: 2-Phospho-D-glycerate <=> Phosphoenolpyruvate. 2-Phospho-D-glycerate <=> Phosphoenolpyruvate + H2O (R00658, EC 4.2.1.11). Catalysed by enolase 1/2/3: eno (X793_02635).
Step 10: Phosphoenolpyruvate <=> Pyruvate. Reaction R00200. No gene is listed for this step.

Reaction sequence 21 (genes listed for only part of it):
Step 1: GTP <=> 2,5-Diamino-6-(5-phospho-D-ribosylamino)pyrimidin-4(3H)-one. GTP + 4 H2O <=> Formate + 2,5-Diamino-6-(5-phospho-D-ribosylamino)pyrimidin-4(3H)-one + 2 Orthophosphate (R00425, EC 3.5.4.25). Catalysed by 3,4-dihydroxy 2-butanone 4-phosphate synthase / GTP cyclohydrolase II: X793_05370.
Step 2: 2,5-Diamino-6-(5-phospho-D-ribosylamino)pyrimidin-4(3H)-one <=> 5-Amino-6-(5'-phosphoribosylamino)uracil. 2,5-Diamino-6-(5-phospho-D-ribosylamino)pyrimidin-4(3H)-one + H2O <=> 5-Amino-6-(5'-phosphoribosylamino)uracil + Ammonia (R03459, EC 3.5.4.26). Catalysed by diaminohydroxyphosphoribosylaminopyrimidine deaminase / 5-amino-6-(5-phosphoribosylamino)uracil reductase: X793_05380.
Step 3: 5-Amino-6-(5'-phosphoribosylamino)uracil <=> 5-Amino-6-(5'-phospho-D-ribitylamino)uracil. 5-Amino-6-(5'-phospho-D-ribitylamino)uracil + NADP+ <=> 5-Amino-6-(5'-phosphoribosylamino)uracil + NADPH + H+ (R03458, EC 1.1.1.193). Catalysed by diaminohydroxyphosphoribosylaminopyrimidine deaminase / 5-amino-6-(5-phosphoribosylamino)uracil reductase: X793_05380.
Step 4: 5-Amino-6-(5'-phospho-D-ribitylamino)uracil <=> 5-Amino-6-(1-D-ribitylamino)uracil. Reaction R07280. No gene is listed for this step.
Step 5: New starting compound: D-Ribulose 5-phosphate <=> L-3,4-Dihydroxybutan-2-one 4-phosphate. D-Ribulose 5-phosphate <=> L-3,4-Dihydroxybutan-2-one 4-phosphate + Formate (R07281, EC 4.1.99.12). Catalysed by 3,4-dihydroxy 2-butanone 4-phosphate synthase / GTP cyclohydrolase II: X793_05370.
Step 6: 5-Amino-6-(1-D-ribitylamino)uracil + L-3,4-Dihydroxybutan-2-one 4-phosphate <=> 6,7-Dimethyl-8-(D-ribityl)lumazine. 5-Amino-6-(1-D-ribitylamino)uracil + L-3,4-Dihydroxybutan-2-one 4-phosphate <=> 6,7-Dimethyl-8-(D-ribityl)lumazine + 2 H2O + Orthophosphate (R04457, EC 2.5.1.78). Catalysed by 6,7-dimethyl-8-ribityllumazine synthase: ribH (X793_05365).
Step 7: 6,7-Dimethyl-8-(D-ribityl)lumazine <=> Riboflavin. 2 6,7-Dimethyl-8-(D-ribityl)lumazine <=> Riboflavin + 5-Amino-6-(1-D-ribitylamino)uracil (R00066, EC 2.5.1.9). Catalysed by riboflavin synthase: X793_05375.
Step 8: Riboflavin <=> FMN. ATP + Riboflavin <=> ADP + FMN (R00549, EC 2.7.1.26). Catalysed by riboflavin kinase / FMN adenylyltransferase: X793_02680.
Step 9: FMN <=> FAD. ATP + FMN <=> Diphosphate + FAD (R00161, EC 2.7.7.2). Catalysed by riboflavin kinase / FMN adenylyltransferase: X793_02680.

Reaction sequence 22 (genes listed for only part of it):
Step 1: 5-Phospho-alpha-D-ribose 1-diphosphate <=> 1-(5-Phospho-D-ribosyl)-ATP. 1-(5-Phospho-D-ribosyl)-ATP + Diphosphate <=> ATP + 5-Phospho-alpha-D-ribose 1-diphosphate (R01071, EC 2.4.2.17). Catalysed by ATP phosphoribosyltransferase: X793_04105.
Step 2: 1-(5-Phospho-D-ribosyl)-ATP <=> Phosphoribosyl-AMP. Reaction R04035. No gene is listed for this step.
Step 3: Phosphoribosyl-AMP <=> 5-(5-Phospho-D-ribosylaminoformimino)-1-(5-phosphoribosyl)-imidazole-4-carboxamide. Phosphoribosyl-AMP + H2O <=> 5-(5-Phospho-D-ribosylaminoformimino)-1-(5-phosphoribosyl)-imidazole-4-carboxamide (R04037, EC 3.5.4.19). Catalysed by phosphoribosyl-AMP cyclohydrolase: X793_06075.
Step 4: 5-(5-Phospho-D-ribosylaminoformimino)-1-(5-phosphoribosyl)-imidazole-4-carboxamide <=> N-(5'-Phospho-D-1'-ribulosylformimino)-5-amino-1-(5''-phospho-D-ribosyl)-4-imidazolecarboxamide (R04640, EC 5.3.1.16). Catalysed by phosphoribosylformimino-5-aminoimidazole carboxamide ribotide isomerase: X793_06085.
Step 5: N-(5'-Phospho-D-1'-ribulosylformimino)-5-amino-1-(5''-phospho-D-ribosyl)-4-imidazolecarboxamide <=> D-erythro-1-(Imidazol-4-yl)glycerol 3-phosphate. N-(5'-Phospho-D-1'-ribulosylformimino)-5-amino-1-(5''-phospho-D-ribosyl)-4-imidazolecarboxamide + L-Glutamine <=> D-erythro-1-(Imidazol-4-yl)glycerol 3-phosphate + 1-(5'-Phosphoribosyl)-5-amino-4-imidazolecarboxamide + L-Glutamate (R04558, EC 4.3.2.10). Catalysed by imidazole glycerol-phosphate synthase subunit HisF: X793_04530, X793_05090; imidazole glycerol-phosphate synthase subunit HisH: hisH (X793_05105).
Step 6: D-erythro-1-(Imidazol-4-yl)glycerol 3-phosphate <=> 3-(Imidazol-4-yl)-2-oxopropyl phosphate. D-erythro-1-(Imidazol-4-yl)glycerol 3-phosphate <=> 3-(Imidazol-4-yl)-2-oxopropyl phosphate + H2O (R03457, EC 4.2.1.19). Catalysed by imidazoleglycerol-phosphate dehydratase: hisB (X793_04090).
Step 7: 3-(Imidazol-4-yl)-2-oxopropyl phosphate <=> L-Histidinol phosphate. L-Histidinol phosphate + 2-Oxoglutarate <=> 3-(Imidazol-4-yl)-2-oxopropyl phosphate + L-Glutamate (R03243, EC 2.6.1.9). Catalysed by histidinol-phosphate aminotransferase: X793_02920, X793_04095.
Step 8: L-Histidinol phosphate <=> L-Histidinol. Reaction R03013. No gene is listed for this step.
Step 9: L-Histidinol <=> L-Histidinal. L-Histidinol + NAD+ <=> L-Histidinal + NADH + H+ (R03012, EC 1.1.1.23). Catalysed by histidinol dehydrogenase: X793_04100.
Step 10: L-Histidinal <=> L-Histidine. L-Histidinal + H2O + NAD+ <=> L-Histidine + NADH + H+ (R01163, EC 1.1.1.23). Catalysed by histidinol dehydrogenase: X793_04100.

Reaction sequence 23:
Step 1: ADP <=> dADP. dADP + Thioredoxin disulfide + H2O <=> Thioredoxin + ADP (R02017, EC 1.17.4.1). Catalysed by ribonucleoside-diphosphate reductase alpha chain: X793_01135, X793_01295, X793_01410, X793_02775.
Step 2: dADP <=> dATP. ATP + dADP <=> ADP + dATP (R01137, EC 2.7.4.6). Catalysed by nucleoside-diphosphate kinase: X793_01655.
Step 3: New starting compound: GDP <=> dGDP. dGDP + Thioredoxin disulfide + H2O <=> GDP + Thioredoxin (R02019, EC 1.17.4.1). Catalysed by ribonucleoside-diphosphate reductase alpha chain: X793_01135, X793_01295, X793_01410, X793_02775.
Step 4: dGDP <=> dGTP. ATP + dGDP <=> ADP + dGTP (R01857, EC 2.7.4.6). Catalysed by nucleoside-diphosphate kinase: X793_01655.
Step 5: New starting compound: CDP <=> dCDP. dCDP + Thioredoxin disulfide + H2O <=> Thioredoxin + CDP (R02024, EC 1.17.4.1). Catalysed by ribonucleoside-diphosphate reductase alpha chain: X793_01135, X793_01295, X793_01410, X793_02775.

This pathway is Metabolic pathways - Dehalococcoides mccartyi CG4.
KEGG pathway dmy01100
Class: Pathway map
